Alanine and Aspartate Metabolism in Klebsiella pneumoniae subsp. pneumoniae MGH 78578
Subsystem of model (mjenior/Klebsiella_2021), a genome-scale metabolic model of Klebsiella pneumoniae subsp. pneumoniae MGH 78578. It holds 6 reactions and 6 genes.
The model file names no subsystems; reactions are grouped by the subsystem or pathway that their identifiers have in BiGG, VMH, KEGG or MetaCyc, so a group may be only a fragment of its pathway.

1. Asparagine synthase (glutamine-hydrolysing), EC 6.3.5.4
   L-Aspartate + ATP C10H12N5O13P3 + L-Glutamine + H2O => AMP C10H12N5O7P + L-Asparagine + L-Glutamate + H+ + Diphosphate  (cytosol)
   Genes: asnB

2. L-alanine transaminase, EC 2.6.1.2
   L-Glutamate + Pyruvate => 2-Oxoglutarate + L-Alanine  (cytosol)

3. Aspartate transaminase, EC 2.6.1.1
   2-Oxoglutarate + L-Aspartate <=> L-Glutamate + Oxaloacetate  (cytosol)
   Genes: ybdL or aspC

4. Alanine racemase, EC 5.1.1.1
   L-Alanine => D-Alanine  (cytosol)
   Genes: alr or alr

5. Asparagine synthetase, EC 6.3.1.1, 6.3.5.4
   L-Aspartate + ATP C10H12N5O13P3 + Ammonium => AMP C10H12N5O7P + L-Asparagine + H+ + Diphosphate  (cytosol)
   Genes: asnA

6. L-aspartase, EC 4.3.1.1
   L-Aspartate => Fumarate + Ammonium  (cytosol)
   Genes: aspA